Sphingomonas_phyllosphaerae_5_2_SEED_model (roschlec/phdproject): Terpenoid backbone biosynthesis
Organism: Sphingomonas phyllosphaerae
14 reactions and 10 genes.
The model file names no subsystems; reactions are grouped by the subsystem or pathway that their identifiers have in BiGG, VMH, KEGG or MetaCyc, so a group may be only a fragment of its pathway.

1. dimethyallyl diphosphate:NADP+ oxidoreductase, EC 1.17.1.2
   NADPH + H+ + 1-Hydroxy-2-methyl-2-butenyl 4-diphosphate => H2O + NADP + DMAPP  (cytosol_0)
   Genes: fig|6666666.260994.peg.1514

2. Dimethylallyl-diphosphate:isopentenyl-diphosphate, EC 2.5.1.1
   Isopentenyldiphosphate + DMAPP => PPi + H+ + Geranyldiphosphate  (cytosol_0)
   Genes: unknown genes and (fig|6666666.260994.peg.3247 or fig|6666666.260994.peg.1566) and unknown gene

3. Geranyl-diphosphate:isopentenyl-diphosphate geranyltrans-transferase, EC 2.5.1.10
   Isopentenyldiphosphate + Geranyldiphosphate => PPi + H+ + Farnesyldiphosphate  (cytosol_0)
   Genes: unknown gene and (fig|6666666.260994.peg.1566 or fig|6666666.260994.peg.3247) and unknown genes

4. trans trans Farnesyl diphosphate isopentenyl diphosphate farnesyltranstransferase, EC 2.5.1.29
   Isopentenyldiphosphate + Farnesyldiphosphate => PPi + H+ + Geranylgeranyl diphosphate  (cytosol_0)
   Genes: fig|6666666.260994.peg.98

5. Undecaprenyl diphosphate synthase, EC 2.5.1.31
   8 Isopentenyldiphosphate + Farnesyldiphosphate <=> 8 PPi + 8 H+ + Bactoprenyl diphosphate  (cytosol_0)
   Genes: fig|6666666.260994.peg.1808

6. 2E 6E farnesyl diphosphate isopentenyl diphosphate farnesyltranstransferase adding 3 isopentenyl units, EC 2.5.1.83
   3 Isopentenyldiphosphate + Farnesyldiphosphate => 3 PPi + 3 H+ + all-trans-Hexaprenyl diphosphate  (cytosol_0)
   Genes: unknown gene

7. 1-Deoxy-D-xylulose-5-phosphate isomeroreductase, EC 1.1.1.267
   NADP + 2-C-methyl-D-erythritol4-phosphate <=> NADPH + H+ + 1-deoxy-D-xylulose5-phosphate  (cytosol_0)
   Genes: fig|6666666.260994.peg.1806

8. 1-hydroxy-2-methyl-2-(E)-butenyl 4-diphosphate reductase (dmpp), EC 1.17.1.2
   NADH + H+ + 1-Hydroxy-2-methyl-2-butenyl 4-diphosphate => H2O + NAD + DMAPP  (cytosol_0)
   Genes: fig|6666666.260994.peg.1514

9. ATP:(R)-mevalonate 5-phosphotransferase, EC 2.7.1.36
   ATP + Mevalonic acid <=> ADP + H+ + 5-phosphomevalonate  (cytosol_0)
   Genes: fig|6666666.260994.peg.1305 or fig|6666666.260994.peg.2172

10. isopentenyl diphosphate NAD oxidoreductase, EC 1.17.1.2
   NADH + H+ + 1-Hydroxy-2-methyl-2-butenyl 4-diphosphate => H2O + NAD + Isopentenyldiphosphate  (cytosol_0)
   Genes: fig|6666666.260994.peg.1514

11. CTP: 2-C-Methyl-D-erythritol 4-phosphate cytidylyltransferase, EC 2.7.7.60
   CTP + 2-C-methyl-D-erythritol4-phosphate <=> PPi + 4--cytidine5-diphospho-2-C-methyl-D-erythritol  (cytosol_0)
   Genes: fig|6666666.260994.peg.1006

12. ATP 4 Cytidine 5 diphospho 2 C methyl D erythritol 2 phosphotransferase, EC 2.7.1.148
   ATP + 4--cytidine5-diphospho-2-C-methyl-D-erythritol <=> ADP + H+ + 2-phospho-4--cytidine5-diphospho-2-C-methyl-D-erythritol  (cytosol_0)
   Genes: fig|6666666.260994.peg.2733

13. 2 Phospho 4 cytidine 5 diphospho 2 C methyl D erythritol CMP lyase cyclizing, EC 4.6.1.12
   2-phospho-4--cytidine5-diphospho-2-C-methyl-D-erythritol <=> CMP + 2-C-methyl-D-erythritol2-4-cyclodiphosphate  (cytosol_0)
   Genes: fig|6666666.260994.peg.1006

14. isopentenyl-diphosphate:NAD(P)+ oxidoreductase, EC 1.17.1.2
   NADPH + H+ + 1-Hydroxy-2-methyl-2-butenyl 4-diphosphate => H2O + NADP + Isopentenyldiphosphate  (cytosol_0)
   Genes: fig|6666666.260994.peg.1514

Genes: fig|6666666.260994.peg.1514, fig|6666666.260994.peg.98, fig|6666666.260994.peg.1806, fig|6666666.260994.peg.1006, fig|6666666.260994.peg.2733, fig|6666666.260994.peg.1305, fig|6666666.260994.peg.2172, fig|6666666.260994.peg.3247, fig|6666666.260994.peg.1566, fig|6666666.260994.peg.1808